output_orthofinder_from_LF82 (PaulineGHG/aucomana): pentose phosphate pathway (non-oxidative branch) II
Organism: an organism or community that the file does not name
5 reactions and 8 genes.

1. Fructose-bisphosphate aldolase class 2 (SEDOBISALDOL-RXN)
   D-sedoheptulose 1,7-bisphosphate <-> glycerone phosphate + D-erythrose 4-phosphate  (cytosol)
   Genes: (UTI89_C3308) or (UTI89_C4005)

2. Transketolase 2 (2TRANSKETO-RXN)
   D-erythrose 4-phosphate + D-xylulose 5-phosphate <-> β-D-fructofuranose 6-phosphate + D-glyceraldehyde 3-phosphate  (cytosol)
   Genes: UTI89_C2789

3. Transketolase 1 (1TRANSKETO-RXN)
   D-sedoheptulose 7-phosphate + D-glyceraldehyde 3-phosphate <-> D-ribose 5-phosphate + D-xylulose 5-phosphate  (cytosol)
   Genes: (UTI89_C3323) or (UTI89_C2789)

4. ribose-5-phosphate isomerase A (RIB5PISOM-RXN)
   D-ribose 5-phosphate <-> D-ribulose 5-phosphate  (cytosol)
   Genes: (UTI89_C3300) or (UTI89_C4685)

5. ribulose-phosphate 3-epimerase (RIBULP3EPIM-RXN)
   D-ribulose 5-phosphate <-> D-xylulose 5-phosphate  (cytosol)
   Genes: (UTI89_C3884) or (UTI89_C4681)